Organism: Saccharomyces cerevisiae S288C
Source: YMDB

## Proteins
Probable 1-acyl-sn-glycerol-3-phosphate acyltransferase (SLC1, YDL052C, P33333); Glycerol-3-phosphate O-acyltransferase 1 (GPT1, YBL011W, P32784); Glycerol-3-phosphate O-acyltransferase 2 (GPT2, YKR067W, P36148); Lysophospholipid acyltransferase (ALE1, YOR175C, Q08548); CDP-diacylglycerol--glycerol-3-phosphate 3-phosphatidyltransferase (PGS1, YCL004W, P25578); Phosphatidate cytidylyltransferase (CDS1, YBR029C, P38221); Cardiolipin synthase (CRD1, YDL142C, Q07560); Lipase 5 (TGL5, YOR081C, Q12043); Lipase 4 (TGL4, YKR089C, P36165); Phosphatidylglycerophosphatase GEP4, mitochondrial (GEP4, YHR100C, P38812); Taz1p (N1NWI7); Cld1p (N1P9W4); Mitochondrial distribution and morphology protein 35 (MDM35, YKL053C-A, O60200); Mitochondrial distribution and morphology protein 10 (MDM10, YAL010C, P18409); Maintenance of mitochondrial morphology protein 1 (MMM1, YLL006W, P41800); Mitochondrial distribution and morphology protein 34 (MDM34, YGL219C, P53083); Phosphatidate cytidylyltransferase, mitochondrial (TAM41, YGR046W, P53230); Protein UPS1, mitochondrial (UPS1, YLR193C, Q05776); Lysophosphatidic acid:oleoyl-CoA acyltransferase 1 (LOA1, YPR139C, Q06508); Mitochondrial distribution and morphology protein 12 (MDM12, YOL009C, Q92328)

## Metabolites
Coenzyme A; Glycerol 3-phosphate; Pyrophosphate; LPA(16:0/0:0); Cytidine triphosphate; Palmityl-CoA; Dihydroxyacetone phosphate; Cytidine monophosphate; NADPH; NADP; hexadec-2-enoyl-CoA; palmitoyl-CoA; hydron; water; phosphate; PA(16:0/16:1(9Z)); CL(12:0/18:0/18:1(11Z)/20:0); 1-MLCL(0:0/16:0/16:0/16:0); 2-MLCL(16:0/16:0/16:0/0:0); CDP-DG(12:0/18:0); CDP-DG(18:1(11Z)/20:0); PA(12:0/18:0); PGP(12:0/18:0); PG(12:0/18:0); Glycerone phosphate

## Reactions of these enzymes among the pathway's metabolites
1. PA(12:0/18:0) + Hydrogen Ion + Cytidine triphosphate => Pyrophosphate + CDP-DG(12:0/18:0); enzyme: Phosphatidate cytidylyltransferase (CDS1), Phosphatidate cytidylyltransferase, mitochondrial (TAM41)
2. CDP-DG(12:0/18:0) + Glycerol 3-phosphate => PGP(12:0/18:0) + Hydrogen Ion + Cytidine monophosphate; enzyme: CDP-diacylglycerol--glycerol-3-phosphate 3-phosphatidyltransferase (PGS1)
3. PGP(12:0/18:0) + Water => Phosphate + PG(12:0/18:0); enzyme: Phosphatidylglycerophosphatase GEP4, mitochondrial (GEP4)
4. PG(12:0/18:0) + CDP-DG(18:1(11Z)/20:0) => Cytidine monophosphate + Hydrogen Ion + CL(12:0/18:0/18:1(11Z)/20:0); enzyme: Cardiolipin synthase (CRD1)
5. CL(12:0/18:0/18:1(11Z)/20:0) => 1-MLCL(0:0/16:0/16:0/16:0); enzyme: Cld1p (N1P9W4)
6. 2-MLCL(16:0/16:0/16:0/0:0) => CL(12:0/18:0/18:1(11Z)/20:0); enzyme: Taz1p (N1NWI7)

Pathway: Cardiolipin Biosynthesis CL(12:0/18:0/18:1(11Z)/20:0) (PW007919)